Lactobacillus oris strain J-1 (Tjmoutinho/Lactobacillus): Histidine metabolism
Organism: Limosilactobacillus oris
8 reactions and 12 genes.
The model file names no subsystems; reactions are grouped by the subsystem or pathway that their identifiers have in BiGG, VMH, KEGG or MetaCyc, so a group may be only a fragment of its pathway.

1. 5-Amino-2-oxopentanoate:2-oxoglutarate aminotransferase (rxn02320_c), EC 2.6.1.9
   2-Oxoglutarate + L-histidinol-phosphate <-> L-Glutamate + imidazole acetol-phosphate  (cytosol)
   Genes: 1632_._6_._peg_._3112

2. N-Formimino-L-glutamate formiminohydrolase (rxn01639_c), EC 3.5.3.8
   L-Glutamate + Formamide -> H2O + N-Formimino-L-glutamate  (cytosol)
   Genes: 1632_._6_._peg_._1785 or 1632_._6_._peg_._346

3. 5-Formiminotetrahydrofolate:L-glutamate N-formiminotransferase (rxn01641_c), EC 2.1.2.5
   L-Glutamate + 5-Formiminotetrahydrofolate <-> Tetrahydrofolate + N-Formimino-L-glutamate  (cytosol)
   Genes: 1632_._6_._peg_._2600

4. beta-Alanyl-N(pai)-methyl-L-histidine hydrolase (rxn02353_c), EC 3.4.13.20, 3.4.13.5
   H2O + Anserine <-> beta-Alanine + 1-Methylhistidine  (cytosol)
   Genes: 1632_._6_._peg_._1367

5. 4-imidazolone-5-propanoate amidohydrolase (rxn01642_c), EC 3.5.2.7
   H2O + H+ + 4-Imidazolone-5-propanoate -> N-Formimino-L-glutamate  (cytosol)
   Genes: 1632_._6_._peg_._2156 or 1632_._6_._peg_._2157 or 1632_._6_._peg_._2158

6. N-Formyl-L-aspartate amidohydrolase (rxn00376_c), EC 3.5.1.15, 3.5.1.8
   H2O + N-Formyl-L-aspartate <-> L-Aspartate + Formate  (cytosol)
   Genes: 1632_._6_._peg_._2449 or 1632_._6_._peg_._815

7. Imidazole-glycerol-3-phosphate synthase (rxn03135_c), EC 2.4.2.-, 4.1.3.-, 4.3.2.10
   L-Glutamine + phosphoribulosylformimino-AICAR-phosphate -> L-Glutamate + 2 H+ + D-erythro-imidazol-glycerol-phosphate + AICAR  (cytosol)
   Genes: 1632_._6_._peg_._3117

8. D-erythro-1-(Imidazol-4-yl)glycerol 3-phosphate hydro-lyase (rxn02473_c), EC 4.2.1.19
   D-erythro-imidazol-glycerol-phosphate -> H2O + imidazole acetol-phosphate  (cytosol)
   Genes: 1632_._6_._peg_._2901

Genes: 1632_._6_._peg_._3112, 1632_._6_._peg_._1367, 1632_._6_._peg_._2156, 1632_._6_._peg_._2157, 1632_._6_._peg_._2158, 1632_._6_._peg_._2449, 1632_._6_._peg_._815, 1632_._6_._peg_._3117, 1632_._6_._peg_._1785, 1632_._6_._peg_._346, 1632_._6_._peg_._2901, 1632_._6_._peg_._2600